AGORA2 Bacillus altitudinis S 1: Inositol phosphate metabolism
Organism: Bacillus altitudinis S 1
3 reactions and 1 gene.

- H2O + 1D-myo-inositol 1-phosphate(2-) -> myo-inositol + phosphate in the cytosol. Myo-Inositol 1-Phosphatase (EC 3.1.3.25), encoded by Bacillus_altitudinis_S_1__.RAST.CDS.2923. Rhea 27673; KEGG R01185; MetaNetX MNXR101570.
- H2O + 1D-myo-inositol 3-phosphate(2-) -> myo-inositol + phosphate in the cytosol. Myo-Inositol 3-Phosphatase (EC 3.1.3.25), encoded by Bacillus_altitudinis_S_1__.RAST.CDS.2923. Rhea 30742; KEGG R01187; MetaNetX MNXR101574.
- H2O + 1D-myo-inositol 4-phosphate(2-) -> myo-inositol + phosphate in the cytosol. Myo-Inositol 4-Phosphatase (EC 3.1.3.25), encoded by Bacillus_altitudinis_S_1__.RAST.CDS.2923. Rhea 30738; KEGG R01186; MetaNetX MNXR101579.